A KEGG organism pathway
Organism: Streptococcus pyogenes MGAS10394 (serotype M6) (Prokaryotes > Bacteria > Bacilli > Streptococcus)
Projected from a reference pathway through KEGG orthologs, so not all of it need apply to this organism.

[Interactions and regulation (reference wiring, genes placed by orthology)]
M6_Spy0470 [vicK] activates M6_Spy0469 [vicR] by phosphorylation.
M6_Spy0936 [ciaH] inhibits M6_Spy0937 [ciaR].
M6_Spy0937 [ciaR] induces expression of M6_Spy0937 [ciaR] and M6_Spy0936 [ciaH].
M6_Spy0311 [arlS] activates M6_Spy0310 [arlR] by phosphorylation.
M6_Spy1724 [ihk] activates M6_Spy1725 [irr] by phosphorylation.
M6_Spy1336 [agrC]/M6_Spy0235 [agrC]/M6_Spy0236 [agrC] activates M6_Spy0237 [agrA] by phosphorylation.

[Genes]
M6_Spy0945: Phosphate-binding protein [K02040]
M6_Spy1885: Protease Do [K04771; EC 3.4.21.107]
M6_Spy0470: VicK [K07652; EC 2.7.13.3]
M6_Spy0469: VicR [K07668]
M6_Spy0001: chromosomal replication initiator protein [K02313]
M6_Spy1043: D-alanine-activating enzyme [K03367; EC 6.1.1.13]
M6_Spy1042: DltB [K03739]
M6_Spy1041: D-alanyl carrier protein [K14188; EC 6.1.1.13]
M6_Spy1040: DltD precursor [K03740]
M6_Spy0936: CiaH [K14982; EC 2.7.13.3]
M6_Spy0937: CiaR [K14983]
M6_Spy1496: D-alanyl-D-alanine carboxypeptidase [K07260; EC 3.4.17.14]
M6_Spy0311: Transmembrane histidine kinase CsrS [K18940; EC 2.7.13.3]
M6_Spy0310: Response regulator CsrR [K18941]
M6_Spy1724: Two component system histidine kinase [K18986; EC 2.7.13.3]
M6_Spy1725: Two-component response regulator [K18987]
M6_Spy0899: [Citrate [pro-3S]-lyase] ligase [K01910; EC 6.2.1.22]
M6_Spy0894: Citrate lyase acyl carrier protein [K01646]
M6_Spy0895: Citrate lyase beta chain [K01644; EC 4.1.3.34]
M6_Spy0896: Citrate lyase alpha chain [K01643; EC 2.8.3.10]
M6_Spy0897: Apo-citrate lyase phosphoribosyl-dephospho-CoA transferase [K05964; EC 2.7.7.61]
M6_Spy0887: 2-(5''-triphosphoribosyl)-3'-dephosphocoenzyme-A synthase [K05966; EC 2.4.2.52]
M6_Spy0831: NAD-dependent malic enzyme [K00027; EC 1.1.1.38]
M6_Spy0830: Malate-sodium symport [K11616]
M6_Spy1336: Sensory transduction protein kinase [K07706; EC 2.7.13.3]
M6_Spy0235: FasB [K07706; EC 2.7.13.3]
M6_Spy0236: FasC [K07706; EC 2.7.13.3]
M6_Spy0237: FasA [K07707]
M6_Spy0287: Competence-specific sigma factor [K12296]
M6_Spy1626: Competence-specific sigma factor [K12296]
M6_Spy0010: Beta-lactamase [K01467; EC 3.5.2.6]

This pathway is Two-component system - Streptococcus pyogenes MGAS10394 (serotype M6).
KEGG pathway spa02020
Class: Environmental Information Processing > Signal transduction
